SRR9205537.asm1 (Gibbons-Lab/2021_microbiome_course_data): Pentose and glucuronate interconversions
Organism: an organism or community that the file does not name
3 reactions and 2 genes.
The model file names no subsystems; reactions are grouped by the subsystem or pathway that their identifiers have in BiGG, VMH, KEGG or MetaCyc, so a group may be only a fragment of its pathway.

1. Alpha-N-arabinofuranosidase
   Alpha-L-Arabinan (3 subunits) + 2 H2O => 3 L-Arabinose  (extracellular space)
   Genes: k141_40_21

2. D-arabinitol transport in via proton symporter
   D-Arabitol [extracellular space] + H+ [extracellular space] => D-Arabitol [cytosol] + H+ [cytosol]
   Genes: k141_32_203

3. D-arabitol dehydrogenase, EC 1.1.1.11
   D-Arabitol + NAD+ <=> H+ + NADH + D-Xylulose  (cytosol)

Genes: k141_40_21, k141_32_203